DF (cumbof/muODE): ATP biosynthesis
Organism: an organism or community that the file does not name
3 reactions and 5 genes.

reaction | equation | compartment | EC | gene rule | PMID
rxn00062_c0: ATP phosphohydrolase (protein-secreting) | H2O + ATP → Phosphate + H+ + ADP | cytosol | 7.1.2.2 | CP102279_1_108 or CP102279_1_2799 or CP102279_1_2817 or CP102279_1_1724 or CP102279_1_2212 | -
rxn08173_c0: F(1)-ATPase | Phosphate [cytosol] + ADP [cytosol] + 4 H+ [extracellular space] → H2O [cytosol] + 3 H+ [cytosol] + ATP [cytosol] | several | 7.1.2.2 | CP102279_1_108 or CP102279_1_2799 or CP102279_1_2817 | -
rxn13766_c0: ATP synthase (three protons for one ATP) | H2O [cytosol] + 2 H+ [cytosol] + ATP [cytosol] → Phosphate [cytosol] + ADP [cytosol] + 3 H+ [extracellular space] | several | 7.1.2.2 | CP102279_1_108 or CP102279_1_2799 or CP102279_1_2817 | -

Genes: CP102279_1_108, CP102279_1_2799, CP102279_1_2817, CP102279_1_1724, CP102279_1_2212